Path2Models BMID000000140236: Riboflavin metabolism
Organism: Azospira oryzae (strain ATCC BAA-33 / DSM 13638 / PS)
13 reactions and 17 genes.
The model assigns no subsystems; reactions are grouped by the KEGG pathway of their KEGG reaction, so a group may be only a fragment of its pathway. Arrows are two-way because the pipeline did not curate directions.

reaction | equation | compartment | EC | gene rule | PMID
ATP:FMN adenylyltransferase | H(+) + ATP + flavin mononucleotide ⇌ diphosphate(3-) + FAD | intracellular | 2.7.7.2 | Dsui_3499 or MetaCyc_GHAS_3499_MONOMER | -
GTP 7,8-8,9-dihydrolase (diphosphate-forming) | 3 H2O + GTP ⇌ 2 H(+) + diphosphate(3-) + formate + 2,5-diamino-4-hydroxy-6-(5-phosphonatoribosylamino)pyrimidine(3-) | intracellular | 3.5.4.25 | Dsui_0715 or Dsui_0717 or MetaCyc_GHAS_717_MONOMER | -
2,5-Diamino-6-hydroxy-4-(5-phosphoribosylamino)-pyrimidine 2-aminohydrolase | H(+) + H2O + 2,5-diamino-4-hydroxy-6-(5-phosphonatoribosylamino)pyrimidine(3-) ⇌ NH4(+) + 5-amino-6-(5-phospho-D-ribosylamino)uracil | intracellular | 3.5.4.26 | Dsui_1267 or MetaCyc_GHAS_1267_MONOMER | -
5-amino-6-(5-phosphoribitylamino)uracil:NADP+ 1'-oxidoreductase | H(+) + 5-amino-6-(5-phospho-D-ribosylamino)uracil + NADPH ⇌ 5-amino-6-(5-phospho-D-ribitylamino)uracil + NADP(+) | intracellular | 1.1.1.193 | Dsui_1267 or MetaCyc_GHAS_1267_MONOMER | -
R07280 | 5-amino-6-(D-ribitylamino)uracil + phosphate ⇌ 5-amino-6-(5-phospho-D-ribitylamino)uracil + H2O | intracellular | 3.1.3.- | - | -
FMNH2:NADP+ oxidoreductase | 2 H(+) + flavin mononucleotide + NADPH ⇌ FMNH2 + NADP(+) | intracellular | 1.5.1.-, 1.5.1.29, 1.5.1.38, 1.5.1.39 | MetaCyc_GHAS_1994_MONOMER or MetaCyc_GHAS_2085_MONOMER | -
R09083 | 5,6-dimethylbenzimidazole + H2O + D-erythrose 4-phosphate(2-) ⇌ FMNH2 + dioxygen | intracellular | 1.14.99.40 | Dsui_0051 | -
FMNH2:NAD+ oxidoreductase | 2 H(+) + NADH(2-) + flavin mononucleotide ⇌ FMNH2 + NAD(+) | intracellular | 1.5.1.-, 1.5.1.29, 1.5.1.39, 1.5.1.41, 1.5.1.42 | MetaCyc_GHAS_427_MONOMER or MetaCyc_GHAS_1877_MONOMER | -
D-ribulose 5-phosphate formate-lyase (L-3,4-dihydroxybutan-2-one 4-phosphate-forming) | H(+) + 1-deoxy-L-glycero-tetrulose 4-phosphate + formate ⇌ D-ribulose 5-phosphate(2-) | intracellular | 4.1.99.12 | Dsui_0715 or MetaCyc_GHAS_715_MONOMER | -
ATP:riboflavin 5'-phosphotransferase | H(+) + flavin mononucleotide + ADP ⇌ riboflavin + ATP | intracellular | 2.7.1.26 | Dsui_3499 or MetaCyc_GHAS_3499_MONOMER | -
6,7-Dimethyl-8-(1-D-ribityl)lumazine:6,7-dimethyl-8-(1-D-ribityl)lumazine 2,3-butanediyltransferase | H(+) + riboflavin + 5-amino-6-(D-ribitylamino)uracil ⇌ H(+) + 2 6,7-dimethyl-8-(1-D-ribityl)lumazine | intracellular | 2.5.1.9 | Dsui_0716 or MetaCyc_GHAS_716_MONOMER | -
5-amino-6-(D-ribitylamino)uracil butanedionetransferase | H(+) + 6,7-dimethyl-8-(1-D-ribityl)lumazine + 2 H2O + phosphate ⇌ H(+) + 1-deoxy-L-glycero-tetrulose 4-phosphate + 5-amino-6-(D-ribitylamino)uracil | intracellular | 2.5.1.78, 2.5.1.9 | Dsui_0714 or MetaCyc_GHAS_714_MONOMER | -
CTP:riboflavin 5'-phosphotransferase | H(+) + CDP + flavin mononucleotide ⇌ riboflavin + CTP(3-) | intracellular | 2.7.1.161 | Dsui_3499 | -

Genes: Dsui_0715, MetaCyc_GHAS_715_MONOMER, Dsui_3499, MetaCyc_GHAS_3499_MONOMER, Dsui_0717, MetaCyc_GHAS_717_MONOMER, Dsui_1267, MetaCyc_GHAS_1267_MONOMER, Dsui_0714, MetaCyc_GHAS_714_MONOMER, Dsui_0716, MetaCyc_GHAS_716_MONOMER, Dsui_0051, MetaCyc_GHAS_427_MONOMER, MetaCyc_GHAS_1877_MONOMER, MetaCyc_GHAS_1994_MONOMER, MetaCyc_GHAS_2085_MONOMER